MetaCyc:pentose phosphate pathway (oxidative branch) I in Arabidopsis thaliana
Subsystem of Model Exported from COBRA Toolbox (emilpaulitz/PCM), a genome-scale metabolic model of Arabidopsis thaliana. It holds 13 reactions and 7 genes.

- NADP+ + D-Glucose 6-phosphate + 0.00557159 prot_Q93ZW0 → NADPH + 3 H+, proton + Glucono-delta-lactone-6-phosphate in the chloroplast. D-glucose-6-phosphate:NADP+ 1-oxidoreductase (EC 1.1.1.49), encoded by G6PD4.
- H2O, water + Glucono-delta-lactone-6-phosphate + 0.00293244 prot_Q84WW2 → H+, proton + 6-Phospho-D-gluconate in the chloroplast. 6-Phosphogluconolactonase (EC 3.1.1.31), encoded by EMB2024.
- NADP+ + 6-Phospho-D-gluconate + 0.203113 prot_Q9SH69 → NADPH + Ribulose 5-phosphate + CO2, carbon dioxide in the chloroplast. 6PG dehydrogenase (EC 1.1.1.44), encoded by AT1G64190.
- NADPH + Ribulose 5-phosphate + CO2, carbon dioxide + 0.151298 prot_Q9SH69 → NADP+ + 6-Phospho-D-gluconate in the chloroplast. 6PG dehydrogenase (reversible) (EC 1.1.1.44), encoded by AT1G64190.
- NADP+ + 6-Phospho-D-gluconate + 0.202884 prot_Q9FFR3 → NADPH + Ribulose 5-phosphate + CO2, carbon dioxide in the chloroplast. 6PG dehydrogenase (EC 1.1.1.44), encoded by AT5G41670.
- NADPH + Ribulose 5-phosphate + CO2, carbon dioxide + 0.151128 prot_Q9FFR3 → NADP+ + 6-Phospho-D-gluconate in the chloroplast. 6PG dehydrogenase (reversible) (EC 1.1.1.44), encoded by AT5G41670.
- 6-Phospho-D-gluconate + NAD+ + 0.203113 prot_Q9SH69 → NADH + Ribulose 5-phosphate + CO2, carbon dioxide in the chloroplast. 6PG dehydrogenase (EC 1.1.1.44), encoded by AT1G64190.
- NADH + Ribulose 5-phosphate + CO2, carbon dioxide + 0.151298 prot_Q9SH69 → 6-Phospho-D-gluconate + NAD+ in the chloroplast. 6PG dehydrogenase (reversible) (EC 1.1.1.44), encoded by AT1G64190.
- 6-Phospho-D-gluconate + NAD+ + 0.202884 prot_Q9FFR3 → NADH + Ribulose 5-phosphate + CO2, carbon dioxide in the chloroplast. 6PG dehydrogenase (EC 1.1.1.44), encoded by AT5G41670.
- NADH + Ribulose 5-phosphate + CO2, carbon dioxide + 0.151128 prot_Q9FFR3 → 6-Phospho-D-gluconate + NAD+ in the chloroplast. 6PG dehydrogenase (reversible) (EC 1.1.1.44), encoded by AT5G41670.
- NADP+ + D-Glucose 6-phosphate + 0.00534587 prot_Q8L743 → NADPH + 3 H+, proton + Glucono-delta-lactone-6-phosphate in the chloroplast. D-glucose-6-phosphate:NADP+ 1-oxidoreductase (EC 1.1.1.49), encoded by G6PD3.
- NADP+ + D-Glucose 6-phosphate + 0.00533016 prot_Q9FY99 → NADPH + 3 H+, proton + Glucono-delta-lactone-6-phosphate in the chloroplast. D-glucose-6-phosphate:NADP+ 1-oxidoreductase (EC 1.1.1.49), encoded by G6PD2.
- NADP+ + D-Glucose 6-phosphate + 0.0051927 prot_Q43727 → NADPH + 3 H+, proton + Glucono-delta-lactone-6-phosphate in the chloroplast. D-glucose-6-phosphate:NADP+ 1-oxidoreductase (EC 1.1.1.49), encoded by G6PD1.